AGORA2 Bacillus wiedmannii BAG5X2 1: Transport, extracellular (part 2 of 3)
Organism: Bacillus wiedmannii BAG5X2 1
185 reactions and 223 genes.

57. L-cysteine reversible transport via proton symport
   L-cysteine [extracellular space] + proton [extracellular space] <-> L-cysteine [cytosol] + proton [cytosol]

58. D-Alanine Transport via Proton Symport
   D-alanine [extracellular space] + proton [extracellular space] <-> D-alanine [cytosol] + proton [cytosol]
   Genes: Bacillus_wiedmannii_BAG5X2_1__.RAST.CDS.4577 or (unknown gene and Bacillus_wiedmannii_BAG5X2_1__.RAST.CDS.4577)

59. Dextrin uptake via ABC transporter
   ATP [cytosol] + Dextrin [extracellular space] + Water [cytosol] -> ADP [cytosol] + Dextrin [cytosol] + proton [cytosol] + hydrogenphosphate [cytosol]

60. Gemcitabine (2,2-difluorodeoxycytidine) Purine nucleoside ABC transporter
   ATP [cytosol] + Gemcitabine [extracellular space] + Water [cytosol] -> ADP [cytosol] + Gemcitabine [cytosol] + proton [cytosol] + hydrogenphosphate [cytosol]

61. 2,2-Difluorodeoxyuridine export
   2,2-Difluorodeoxyuridine [cytosol] -> 2,2-Difluorodeoxyuridine [extracellular space]

62. Deoxyribose transport via ABC system
   ATP [cytosol] + 2-deoxy-D-ribose [extracellular space] + Water [cytosol] -> ADP [cytosol] + 2-deoxy-D-ribose [cytosol] + proton [cytosol] + hydrogenphosphate [cytosol]
   Genes: Bacillus_wiedmannii_BAG5X2_1__.RAST.CDS.4602 and Bacillus_wiedmannii_BAG5X2_1__.RAST.CDS.4603 and Bacillus_wiedmannii_BAG5X2_1__.RAST.CDS.4601 and Bacillus_wiedmannii_BAG5X2_1__.RAST.CDS.4604

63. d_Serine transport via proton symport
   proton [extracellular space] + D-serine [extracellular space] <-> proton [cytosol] + D-serine [cytosol]
   Genes: Bacillus_wiedmannii_BAG5X2_1__.RAST.CDS.4577

64. ethanol reversible transport via proton symport
   Ethanol [extracellular space] + proton [extracellular space] <-> Ethanol [cytosol] + proton [cytosol]

65. 5-fluorocytosine transport via Faciliated Diffusion
   5-Fluorocytosine [extracellular space] <-> 5-Fluorocytosine [cytosol]
   Genes: 1053191.3.403.peg

66. iron (II) transport via ABC system
   ATP [cytosol] + Fe2+ [extracellular space] + Water [cytosol] -> ADP [cytosol] + Fe2+ [cytosol] + proton [cytosol] + hydrogenphosphate [cytosol]
   Genes: Bacillus_wiedmannii_BAG5X2_1__.RAST.CDS.4556 or Bacillus_wiedmannii_BAG5X2_1__.RAST.CDS.4557 or Bacillus_wiedmannii_BAG5X2_1__.RAST.CDS.73

67. iron (III) transport via ABC system, EC 3.6.3.30
   ATP [cytosol] + Fe3+ [extracellular space] + Water [cytosol] -> ADP [cytosol] + Fe3+ [cytosol] + proton [cytosol] + hydrogenphosphate [cytosol]

68. Ferrichrome transport via ABC module
   ATP [cytosol] + Ferrichrome [extracellular space] + Water [cytosol] -> ADP [cytosol] + Ferrichrome [cytosol] + proton [cytosol] + hydrogenphosphate [cytosol]
   Genes: unknown genes and (Bacillus_wiedmannii_BAG5X2_1__.RAST.CDS.4866 or Bacillus_wiedmannii_BAG5X2_1__.RAST.CDS.5118 or Bacillus_wiedmannii_BAG5X2_1__.RAST.CDS.1627)

69. iron (III) dicitrate transport via ABC system
   ATP [cytosol] + 2 Citrate [extracellular space] + Fe3+ [extracellular space] + Water [cytosol] -> ADP [cytosol] + 2 Citrate [cytosol] + Fe3+ [cytosol] + proton [cytosol] + hydrogenphosphate [cytosol]
   Genes: Bacillus_wiedmannii_BAG5X2_1__.RAST.CDS.2954 or Bacillus_wiedmannii_BAG5X2_1__.RAST.CDS.1628

70. Folate Transport by ABCa11
   ATP [cytosol] + Folate [cytosol] + Water [cytosol] -> ADP [cytosol] + Folate [extracellular space] + proton [cytosol] + hydrogenphosphate [cytosol]
   Genes: 1053191.3.5792_26.peg or 1053191.3.5793_27.peg or 1053191.3.5794_27.peg

71. formate transport in via proton symport
   Formate [extracellular space] + proton [extracellular space] <-> Formate [cytosol] + proton [cytosol]
   Genes: Bacillus_wiedmannii_BAG5X2_1__.RAST.CDS.1508 or Bacillus_wiedmannii_BAG5X2_1__.RAST.CDS.1259

72. D-fructose transport via PEP:Pyr PTS
   D-Fructose [extracellular space] + Phosphoenolpyruvate [cytosol] -> D-Fructose 1-phosphate [cytosol] + Pyruvate [cytosol]
   Genes: Bacillus_wiedmannii_BAG5X2_1__.RAST.CDS.925 and Bacillus_wiedmannii_BAG5X2_1__.RAST.CDS.1269 and unknown gene and Bacillus_wiedmannii_BAG5X2_1__.RAST.CDS.1269 and Bacillus_wiedmannii_BAG5X2_1__.RAST.CDS.1269

73. Galactitol transport via PEP:Pyr PTS
   galactitol [extracellular space] + Phosphoenolpyruvate [cytosol] -> Galactitol 1-phosphate [cytosol] + Pyruvate [cytosol]
   Genes: unknown gene and Bacillus_wiedmannii_BAG5X2_1__.RAST.CDS.925 and unknown genes

74. D-glucosamine transport via PEP:Pyr PTS
   D-Glucosamine [extracellular space] + Phosphoenolpyruvate [cytosol] -> D-Glucosamine 6-phosphate [cytosol] + Pyruvate [cytosol]
   Genes: unknown gene and Bacillus_wiedmannii_BAG5X2_1__.RAST.CDS.925

75. gbbtn[c] ABC transport
   ATP [cytosol] + gamma-butyrobetaine [extracellular space] + Water [cytosol] -> ADP [cytosol] + gamma-butyrobetaine [cytosol] + proton [cytosol] + hydrogenphosphate [cytosol]
   Genes: (Bacillus_wiedmannii_BAG5X2_1__.RAST.CDS.2933 or Bacillus_wiedmannii_BAG5X2_1__.RAST.CDS.2367) and (Bacillus_wiedmannii_BAG5X2_1__.RAST.CDS.2932 or Bacillus_wiedmannii_BAG5X2_1__.RAST.CDS.2368) and (Bacillus_wiedmannii_BAG5X2_1__.RAST.CDS.2366 or Bacillus_wiedmannii_BAG5X2_1__.RAST.CDS.2932)

76. Glycoaldehydye reversible transport
   glycolaldehyde [extracellular space] <-> glycolaldehyde [cytosol]

77. D-gluconate transport via proton symport, reversible
   D-gluconate [extracellular space] + proton [extracellular space] <-> D-gluconate [cytosol] + proton [cytosol]
   Genes: Bacillus_wiedmannii_BAG5X2_1__.RAST.CDS.2939

78. D-glucose transport via ABC system, EC 3.6.3.17
   ATP [cytosol] + D-glucose [extracellular space] + Water [cytosol] -> ADP [cytosol] + D-glucose [cytosol] + proton [cytosol] + hydrogenphosphate [cytosol]
   Genes: Bacillus_wiedmannii_BAG5X2_1__.RAST.CDS.3499

79. D-glucose transport via PEP:Pyr PTS
   D-glucose [extracellular space] + Phosphoenolpyruvate [cytosol] -> D-Glucose 6-phosphate [cytosol] + Pyruvate [cytosol]
   Genes: (unknown gene and Bacillus_wiedmannii_BAG5X2_1__.RAST.CDS.5186 and unknown genes and Bacillus_wiedmannii_BAG5X2_1__.RAST.CDS.925 and Bacillus_wiedmannii_BAG5X2_1__.RAST.CDS.5186 and unknown genes or (Bacillus_wiedmannii_BAG5X2_1__.RAST.CDS.4842 and Bacillus_wiedmannii_BAG5X2_1__.RAST.CDS.4842)

80. D-glucose transport in via proton symport
   D-glucose [extracellular space] + proton [extracellular space] -> D-glucose [cytosol] + proton [cytosol]
   Genes: Bacillus_wiedmannii_BAG5X2_1__.RAST.CDS.2643

81. L-glutamate transport via proton symport, reversible
   L-glutamate [extracellular space] + proton [extracellular space] <-> L-glutamate [cytosol] + proton [cytosol]
   Genes: Bacillus_wiedmannii_BAG5X2_1__.RAST.CDS.3873 or (Bacillus_wiedmannii_BAG5X2_1__.RAST.CDS.3519 or Bacillus_wiedmannii_BAG5X2_1__.RAST.CDS.3830)

82. Glycyl-L-asparagine transport via ABC system
   ATP [cytosol] + Glycyl-L-asparagine [extracellular space] + Water [cytosol] -> ADP [cytosol] + Glycyl-L-asparagine [cytosol] + proton [cytosol] + hydrogenphosphate [cytosol]
   Genes: (Bacillus_wiedmannii_BAG5X2_1__.RAST.CDS.4069 or Bacillus_wiedmannii_BAG5X2_1__.RAST.CDS.4359 or Bacillus_wiedmannii_BAG5X2_1__.RAST.CDS.4611 or Bacillus_wiedmannii_BAG5X2_1__.RAST.CDS.5828 or Bacillus_wiedmannii_BAG5X2_1__.RAST.CDS.5873) or (Bacillus_wiedmannii_BAG5X2_1__.RAST.CDS.4361 or Bacillus_wiedmannii_BAG5X2_1__.RAST.CDS.4071 or Bacillus_wiedmannii_BAG5X2_1__.RAST.CDS.4470 or Bacillus_wiedmannii_BAG5X2_1__.RAST.CDS.2943 or Bacillus_wiedmannii_BAG5X2_1__.RAST.CDS.2827 or Bacillus_wiedmannii_BAG5X2_1__.RAST.CDS.4613 or Bacillus_wiedmannii_BAG5X2_1__.RAST.CDS.2828 or Bacillus_wiedmannii_BAG5X2_1__.RAST.CDS.5875) or (Bacillus_wiedmannii_BAG5X2_1__.RAST.CDS.4070 or Bacillus_wiedmannii_BAG5X2_1__.RAST.CDS.5874 or Bacillus_wiedmannii_BAG5X2_1__.RAST.CDS.5829 or Bacillus_wiedmannii_BAG5X2_1__.RAST.CDS.4610 or Bacillus_wiedmannii_BAG5X2_1__.RAST.CDS.4360) or (Bacillus_wiedmannii_BAG5X2_1__.RAST.CDS.4363 or Bacillus_wiedmannii_BAG5X2_1__.RAST.CDS.3481 or Bacillus_wiedmannii_BAG5X2_1__.RAST.CDS.4073 or Bacillus_wiedmannii_BAG5X2_1__.RAST.CDS.6020 or Bacillus_wiedmannii_BAG5X2_1__.RAST.CDS.3257 or Bacillus_wiedmannii_BAG5X2_1__.RAST.CDS.5872 or Bacillus_wiedmannii_BAG5X2_1__.RAST.CDS.3443 or Bacillus_wiedmannii_BAG5X2_1__.RAST.CDS.2265 or Bacillus_wiedmannii_BAG5X2_1__.RAST.CDS.5865 or Bacillus_wiedmannii_BAG5X2_1__.RAST.CDS.4614 or Bacillus_wiedmannii_BAG5X2_1__.RAST.CDS.1489 or Bacillus_wiedmannii_BAG5X2_1__.RAST.CDS.1490 or Bacillus_wiedmannii_BAG5X2_1__.RAST.CDS.5833 or Bacillus_wiedmannii_BAG5X2_1__.RAST.CDS.1491 or Bacillus_wiedmannii_BAG5X2_1__.RAST.CDS.5866 or Bacillus_wiedmannii_BAG5X2_1__.RAST.CDS.2303 or Bacillus_wiedmannii_BAG5X2_1__.RAST.CDS.1277)

83. Glycyl-L-aspartate transport via ABC system
   ATP [cytosol] + Glycyl-L-aspartate [extracellular space] + Water [cytosol] -> ADP [cytosol] + Glycyl-L-aspartate [cytosol] + proton [cytosol] + hydrogenphosphate [cytosol]
   Genes: (Bacillus_wiedmannii_BAG5X2_1__.RAST.CDS.5828 or Bacillus_wiedmannii_BAG5X2_1__.RAST.CDS.5873 or Bacillus_wiedmannii_BAG5X2_1__.RAST.CDS.4611 or Bacillus_wiedmannii_BAG5X2_1__.RAST.CDS.4359 or Bacillus_wiedmannii_BAG5X2_1__.RAST.CDS.4069) or (Bacillus_wiedmannii_BAG5X2_1__.RAST.CDS.4071 or Bacillus_wiedmannii_BAG5X2_1__.RAST.CDS.4361 or Bacillus_wiedmannii_BAG5X2_1__.RAST.CDS.4470 or Bacillus_wiedmannii_BAG5X2_1__.RAST.CDS.2827 or Bacillus_wiedmannii_BAG5X2_1__.RAST.CDS.2943 or Bacillus_wiedmannii_BAG5X2_1__.RAST.CDS.2828 or Bacillus_wiedmannii_BAG5X2_1__.RAST.CDS.4613 or Bacillus_wiedmannii_BAG5X2_1__.RAST.CDS.5875) or (Bacillus_wiedmannii_BAG5X2_1__.RAST.CDS.4610 or Bacillus_wiedmannii_BAG5X2_1__.RAST.CDS.4360 or Bacillus_wiedmannii_BAG5X2_1__.RAST.CDS.4070 or Bacillus_wiedmannii_BAG5X2_1__.RAST.CDS.5874 or Bacillus_wiedmannii_BAG5X2_1__.RAST.CDS.5829) or (Bacillus_wiedmannii_BAG5X2_1__.RAST.CDS.4073 or Bacillus_wiedmannii_BAG5X2_1__.RAST.CDS.6020 or Bacillus_wiedmannii_BAG5X2_1__.RAST.CDS.3257 or Bacillus_wiedmannii_BAG5X2_1__.RAST.CDS.4363 or Bacillus_wiedmannii_BAG5X2_1__.RAST.CDS.3481 or Bacillus_wiedmannii_BAG5X2_1__.RAST.CDS.5833 or Bacillus_wiedmannii_BAG5X2_1__.RAST.CDS.1491 or Bacillus_wiedmannii_BAG5X2_1__.RAST.CDS.5866 or Bacillus_wiedmannii_BAG5X2_1__.RAST.CDS.2303 or Bacillus_wiedmannii_BAG5X2_1__.RAST.CDS.1277 or Bacillus_wiedmannii_BAG5X2_1__.RAST.CDS.5872 or Bacillus_wiedmannii_BAG5X2_1__.RAST.CDS.2265 or Bacillus_wiedmannii_BAG5X2_1__.RAST.CDS.3443 or Bacillus_wiedmannii_BAG5X2_1__.RAST.CDS.5865 or Bacillus_wiedmannii_BAG5X2_1__.RAST.CDS.4614 or Bacillus_wiedmannii_BAG5X2_1__.RAST.CDS.1489 or Bacillus_wiedmannii_BAG5X2_1__.RAST.CDS.1490)

84. Glycine betaine transport via ABC system
   ATP [cytosol] + glycine betaine [extracellular space] + Water [cytosol] -> ADP [cytosol] + glycine betaine [cytosol] + proton [cytosol] + hydrogenphosphate [cytosol]
   Genes: ((Bacillus_wiedmannii_BAG5X2_1__.RAST.CDS.2367 or Bacillus_wiedmannii_BAG5X2_1__.RAST.CDS.2933) and (Bacillus_wiedmannii_BAG5X2_1__.RAST.CDS.2932 or Bacillus_wiedmannii_BAG5X2_1__.RAST.CDS.2368) and (Bacillus_wiedmannii_BAG5X2_1__.RAST.CDS.2366 or Bacillus_wiedmannii_BAG5X2_1__.RAST.CDS.2932)) or (Bacillus_wiedmannii_BAG5X2_1__.RAST.CDS.2933 or Bacillus_wiedmannii_BAG5X2_1__.RAST.CDS.2367)

85. Glycine betaine transport via proton symport, reversible
   glycine betaine [extracellular space] + proton [extracellular space] <-> glycine betaine [cytosol] + proton [cytosol]
   Genes: Bacillus_wiedmannii_BAG5X2_1__.RAST.CDS.5276

86. glycerol-3-phosphate transport in via proton symport irreversible
   Glycerol 3-phosphate [extracellular space] + proton [extracellular space] -> Glycerol 3-phosphate [cytosol] + proton [cytosol]
   Genes: Bacillus_wiedmannii_BAG5X2_1__.RAST.CDS.4609

87. Gly-Cys ABC transporter
   ATP [cytosol] + Gly-Cys [extracellular space] + Water [cytosol] -> ADP [cytosol] + Gly-Cys [cytosol] + proton [cytosol] + hydrogenphosphate [cytosol]
   Genes: (Bacillus_wiedmannii_BAG5X2_1__.RAST.CDS.4069 or Bacillus_wiedmannii_BAG5X2_1__.RAST.CDS.4611 or Bacillus_wiedmannii_BAG5X2_1__.RAST.CDS.4359 or Bacillus_wiedmannii_BAG5X2_1__.RAST.CDS.5873 or Bacillus_wiedmannii_BAG5X2_1__.RAST.CDS.5828) or (Bacillus_wiedmannii_BAG5X2_1__.RAST.CDS.5875 or Bacillus_wiedmannii_BAG5X2_1__.RAST.CDS.2943 or Bacillus_wiedmannii_BAG5X2_1__.RAST.CDS.2827 or Bacillus_wiedmannii_BAG5X2_1__.RAST.CDS.2828 or Bacillus_wiedmannii_BAG5X2_1__.RAST.CDS.4613 or Bacillus_wiedmannii_BAG5X2_1__.RAST.CDS.4470 or Bacillus_wiedmannii_BAG5X2_1__.RAST.CDS.4071 or Bacillus_wiedmannii_BAG5X2_1__.RAST.CDS.4361) or (Bacillus_wiedmannii_BAG5X2_1__.RAST.CDS.4360 or Bacillus_wiedmannii_BAG5X2_1__.RAST.CDS.4610 or Bacillus_wiedmannii_BAG5X2_1__.RAST.CDS.5829 or Bacillus_wiedmannii_BAG5X2_1__.RAST.CDS.4070 or Bacillus_wiedmannii_BAG5X2_1__.RAST.CDS.5874) or (Bacillus_wiedmannii_BAG5X2_1__.RAST.CDS.4363 or Bacillus_wiedmannii_BAG5X2_1__.RAST.CDS.3481 or Bacillus_wiedmannii_BAG5X2_1__.RAST.CDS.4073 or Bacillus_wiedmannii_BAG5X2_1__.RAST.CDS.6020 or Bacillus_wiedmannii_BAG5X2_1__.RAST.CDS.3257 or Bacillus_wiedmannii_BAG5X2_1__.RAST.CDS.5872 or Bacillus_wiedmannii_BAG5X2_1__.RAST.CDS.2265 or Bacillus_wiedmannii_BAG5X2_1__.RAST.CDS.3443 or Bacillus_wiedmannii_BAG5X2_1__.RAST.CDS.5865 or Bacillus_wiedmannii_BAG5X2_1__.RAST.CDS.4614 or Bacillus_wiedmannii_BAG5X2_1__.RAST.CDS.1489 or Bacillus_wiedmannii_BAG5X2_1__.RAST.CDS.1490 or Bacillus_wiedmannii_BAG5X2_1__.RAST.CDS.5833 or Bacillus_wiedmannii_BAG5X2_1__.RAST.CDS.1491 or Bacillus_wiedmannii_BAG5X2_1__.RAST.CDS.5866 or Bacillus_wiedmannii_BAG5X2_1__.RAST.CDS.2303 or Bacillus_wiedmannii_BAG5X2_1__.RAST.CDS.1277)

88. Glycerol Transport via Channel
   Glycerol [cytosol] <-> Glycerol [extracellular space]
   Genes: Bacillus_wiedmannii_BAG5X2_1__.RAST.CDS.4206

89. Glycyl-L-glutamine transport via ABC system
   ATP [cytosol] + Glycyl-L-glutamine [extracellular space] + Water [cytosol] -> ADP [cytosol] + Glycyl-L-glutamine [cytosol] + proton [cytosol] + hydrogenphosphate [cytosol]
   Genes: (Bacillus_wiedmannii_BAG5X2_1__.RAST.CDS.4069 or Bacillus_wiedmannii_BAG5X2_1__.RAST.CDS.4611 or Bacillus_wiedmannii_BAG5X2_1__.RAST.CDS.4359 or Bacillus_wiedmannii_BAG5X2_1__.RAST.CDS.5828 or Bacillus_wiedmannii_BAG5X2_1__.RAST.CDS.5873) or (Bacillus_wiedmannii_BAG5X2_1__.RAST.CDS.4470 or Bacillus_wiedmannii_BAG5X2_1__.RAST.CDS.4071 or Bacillus_wiedmannii_BAG5X2_1__.RAST.CDS.4361 or Bacillus_wiedmannii_BAG5X2_1__.RAST.CDS.5875 or Bacillus_wiedmannii_BAG5X2_1__.RAST.CDS.2828 or Bacillus_wiedmannii_BAG5X2_1__.RAST.CDS.4613 or Bacillus_wiedmannii_BAG5X2_1__.RAST.CDS.2943 or Bacillus_wiedmannii_BAG5X2_1__.RAST.CDS.2827) or (Bacillus_wiedmannii_BAG5X2_1__.RAST.CDS.5829 or Bacillus_wiedmannii_BAG5X2_1__.RAST.CDS.4070 or Bacillus_wiedmannii_BAG5X2_1__.RAST.CDS.5874 or Bacillus_wiedmannii_BAG5X2_1__.RAST.CDS.4360 or Bacillus_wiedmannii_BAG5X2_1__.RAST.CDS.4610) or (Bacillus_wiedmannii_BAG5X2_1__.RAST.CDS.4073 or Bacillus_wiedmannii_BAG5X2_1__.RAST.CDS.3257 or Bacillus_wiedmannii_BAG5X2_1__.RAST.CDS.6020 or Bacillus_wiedmannii_BAG5X2_1__.RAST.CDS.3481 or Bacillus_wiedmannii_BAG5X2_1__.RAST.CDS.4363 or Bacillus_wiedmannii_BAG5X2_1__.RAST.CDS.2303 or Bacillus_wiedmannii_BAG5X2_1__.RAST.CDS.5833 or Bacillus_wiedmannii_BAG5X2_1__.RAST.CDS.1491 or Bacillus_wiedmannii_BAG5X2_1__.RAST.CDS.5866 or Bacillus_wiedmannii_BAG5X2_1__.RAST.CDS.1277 or Bacillus_wiedmannii_BAG5X2_1__.RAST.CDS.5865 or Bacillus_wiedmannii_BAG5X2_1__.RAST.CDS.5872 or Bacillus_wiedmannii_BAG5X2_1__.RAST.CDS.3443 or Bacillus_wiedmannii_BAG5X2_1__.RAST.CDS.2265 or Bacillus_wiedmannii_BAG5X2_1__.RAST.CDS.1489 or Bacillus_wiedmannii_BAG5X2_1__.RAST.CDS.1490 or Bacillus_wiedmannii_BAG5X2_1__.RAST.CDS.4614)

90. Glycyl-L-glutamate transport via ABC system
   ATP [cytosol] + Glycyl-L-glutamate [extracellular space] + Water [cytosol] -> ADP [cytosol] + Glycyl-L-glutamate [cytosol] + proton [cytosol] + hydrogenphosphate [cytosol]
   Genes: (Bacillus_wiedmannii_BAG5X2_1__.RAST.CDS.4069 or Bacillus_wiedmannii_BAG5X2_1__.RAST.CDS.4359 or Bacillus_wiedmannii_BAG5X2_1__.RAST.CDS.4611 or Bacillus_wiedmannii_BAG5X2_1__.RAST.CDS.5828 or Bacillus_wiedmannii_BAG5X2_1__.RAST.CDS.5873) or (Bacillus_wiedmannii_BAG5X2_1__.RAST.CDS.2827 or Bacillus_wiedmannii_BAG5X2_1__.RAST.CDS.2943 or Bacillus_wiedmannii_BAG5X2_1__.RAST.CDS.4613 or Bacillus_wiedmannii_BAG5X2_1__.RAST.CDS.2828 or Bacillus_wiedmannii_BAG5X2_1__.RAST.CDS.5875 or Bacillus_wiedmannii_BAG5X2_1__.RAST.CDS.4361 or Bacillus_wiedmannii_BAG5X2_1__.RAST.CDS.4071 or Bacillus_wiedmannii_BAG5X2_1__.RAST.CDS.4470) or (Bacillus_wiedmannii_BAG5X2_1__.RAST.CDS.4610 or Bacillus_wiedmannii_BAG5X2_1__.RAST.CDS.4360 or Bacillus_wiedmannii_BAG5X2_1__.RAST.CDS.4070 or Bacillus_wiedmannii_BAG5X2_1__.RAST.CDS.5874 or Bacillus_wiedmannii_BAG5X2_1__.RAST.CDS.5829) or (Bacillus_wiedmannii_BAG5X2_1__.RAST.CDS.3481 or Bacillus_wiedmannii_BAG5X2_1__.RAST.CDS.4363 or Bacillus_wiedmannii_BAG5X2_1__.RAST.CDS.3257 or Bacillus_wiedmannii_BAG5X2_1__.RAST.CDS.6020 or Bacillus_wiedmannii_BAG5X2_1__.RAST.CDS.4073 or Bacillus_wiedmannii_BAG5X2_1__.RAST.CDS.1489 or Bacillus_wiedmannii_BAG5X2_1__.RAST.CDS.1490 or Bacillus_wiedmannii_BAG5X2_1__.RAST.CDS.4614 or Bacillus_wiedmannii_BAG5X2_1__.RAST.CDS.5865 or Bacillus_wiedmannii_BAG5X2_1__.RAST.CDS.5872 or Bacillus_wiedmannii_BAG5X2_1__.RAST.CDS.2265 or Bacillus_wiedmannii_BAG5X2_1__.RAST.CDS.3443 or Bacillus_wiedmannii_BAG5X2_1__.RAST.CDS.1277 or Bacillus_wiedmannii_BAG5X2_1__.RAST.CDS.2303 or Bacillus_wiedmannii_BAG5X2_1__.RAST.CDS.5833 or Bacillus_wiedmannii_BAG5X2_1__.RAST.CDS.1491 or Bacillus_wiedmannii_BAG5X2_1__.RAST.CDS.5866)

91. Transport of Glycylleucine by the Apical Pept1 Amino Acid Transporters
   Glycylleucine [extracellular space] + proton [extracellular space] -> Glycylleucine [cytosol] + proton [cytosol]
   Genes: (Bacillus_wiedmannii_BAG5X2_1__.RAST.CDS.4611 or Bacillus_wiedmannii_BAG5X2_1__.RAST.CDS.4359 or Bacillus_wiedmannii_BAG5X2_1__.RAST.CDS.5873 or Bacillus_wiedmannii_BAG5X2_1__.RAST.CDS.5828 or Bacillus_wiedmannii_BAG5X2_1__.RAST.CDS.4069) or (Bacillus_wiedmannii_BAG5X2_1__.RAST.CDS.4613 or Bacillus_wiedmannii_BAG5X2_1__.RAST.CDS.2828 or Bacillus_wiedmannii_BAG5X2_1__.RAST.CDS.2827 or Bacillus_wiedmannii_BAG5X2_1__.RAST.CDS.2943 or Bacillus_wiedmannii_BAG5X2_1__.RAST.CDS.5875 or Bacillus_wiedmannii_BAG5X2_1__.RAST.CDS.4361 or Bacillus_wiedmannii_BAG5X2_1__.RAST.CDS.4071 or Bacillus_wiedmannii_BAG5X2_1__.RAST.CDS.4470) or (Bacillus_wiedmannii_BAG5X2_1__.RAST.CDS.4070 or Bacillus_wiedmannii_BAG5X2_1__.RAST.CDS.5874 or Bacillus_wiedmannii_BAG5X2_1__.RAST.CDS.5829 or Bacillus_wiedmannii_BAG5X2_1__.RAST.CDS.4610 or Bacillus_wiedmannii_BAG5X2_1__.RAST.CDS.4360) or (Bacillus_wiedmannii_BAG5X2_1__.RAST.CDS.1277 or Bacillus_wiedmannii_BAG5X2_1__.RAST.CDS.2303 or Bacillus_wiedmannii_BAG5X2_1__.RAST.CDS.5866 or Bacillus_wiedmannii_BAG5X2_1__.RAST.CDS.5833 or Bacillus_wiedmannii_BAG5X2_1__.RAST.CDS.1491 or Bacillus_wiedmannii_BAG5X2_1__.RAST.CDS.1490 or Bacillus_wiedmannii_BAG5X2_1__.RAST.CDS.1489 or Bacillus_wiedmannii_BAG5X2_1__.RAST.CDS.4614 or Bacillus_wiedmannii_BAG5X2_1__.RAST.CDS.5865 or Bacillus_wiedmannii_BAG5X2_1__.RAST.CDS.5872 or Bacillus_wiedmannii_BAG5X2_1__.RAST.CDS.3443 or Bacillus_wiedmannii_BAG5X2_1__.RAST.CDS.2265 or Bacillus_wiedmannii_BAG5X2_1__.RAST.CDS.3257 or Bacillus_wiedmannii_BAG5X2_1__.RAST.CDS.6020 or Bacillus_wiedmannii_BAG5X2_1__.RAST.CDS.4073 or Bacillus_wiedmannii_BAG5X2_1__.RAST.CDS.3481 or Bacillus_wiedmannii_BAG5X2_1__.RAST.CDS.4363)

92. Glycyl-L-methionine transport via ABC system
   ATP [cytosol] + Glycyl-L-methionine [extracellular space] + Water [cytosol] -> ADP [cytosol] + Glycyl-L-methionine [cytosol] + proton [cytosol] + hydrogenphosphate [cytosol]
   Genes: (Bacillus_wiedmannii_BAG5X2_1__.RAST.CDS.5873 or Bacillus_wiedmannii_BAG5X2_1__.RAST.CDS.5828 or Bacillus_wiedmannii_BAG5X2_1__.RAST.CDS.4359 or Bacillus_wiedmannii_BAG5X2_1__.RAST.CDS.4611 or Bacillus_wiedmannii_BAG5X2_1__.RAST.CDS.4069) or (Bacillus_wiedmannii_BAG5X2_1__.RAST.CDS.4470 or Bacillus_wiedmannii_BAG5X2_1__.RAST.CDS.4071 or Bacillus_wiedmannii_BAG5X2_1__.RAST.CDS.4361 or Bacillus_wiedmannii_BAG5X2_1__.RAST.CDS.5875 or Bacillus_wiedmannii_BAG5X2_1__.RAST.CDS.2828 or Bacillus_wiedmannii_BAG5X2_1__.RAST.CDS.4613 or Bacillus_wiedmannii_BAG5X2_1__.RAST.CDS.2827 or Bacillus_wiedmannii_BAG5X2_1__.RAST.CDS.2943) or (Bacillus_wiedmannii_BAG5X2_1__.RAST.CDS.5874 or Bacillus_wiedmannii_BAG5X2_1__.RAST.CDS.4070 or Bacillus_wiedmannii_BAG5X2_1__.RAST.CDS.5829 or Bacillus_wiedmannii_BAG5X2_1__.RAST.CDS.4610 or Bacillus_wiedmannii_BAG5X2_1__.RAST.CDS.4360) or (Bacillus_wiedmannii_BAG5X2_1__.RAST.CDS.5866 or Bacillus_wiedmannii_BAG5X2_1__.RAST.CDS.1491 or Bacillus_wiedmannii_BAG5X2_1__.RAST.CDS.5833 or Bacillus_wiedmannii_BAG5X2_1__.RAST.CDS.2303 or Bacillus_wiedmannii_BAG5X2_1__.RAST.CDS.1277 or Bacillus_wiedmannii_BAG5X2_1__.RAST.CDS.5872 or Bacillus_wiedmannii_BAG5X2_1__.RAST.CDS.3443 or Bacillus_wiedmannii_BAG5X2_1__.RAST.CDS.2265 or Bacillus_wiedmannii_BAG5X2_1__.RAST.CDS.5865 or Bacillus_wiedmannii_BAG5X2_1__.RAST.CDS.4614 or Bacillus_wiedmannii_BAG5X2_1__.RAST.CDS.1490 or Bacillus_wiedmannii_BAG5X2_1__.RAST.CDS.1489 or Bacillus_wiedmannii_BAG5X2_1__.RAST.CDS.4073 or Bacillus_wiedmannii_BAG5X2_1__.RAST.CDS.6020 or Bacillus_wiedmannii_BAG5X2_1__.RAST.CDS.3257 or Bacillus_wiedmannii_BAG5X2_1__.RAST.CDS.4363 or Bacillus_wiedmannii_BAG5X2_1__.RAST.CDS.3481)

93. Glycyl-L-phenylalanine transport via ABC system
   ATP [cytosol] + Glycylphenylalanine [extracellular space] + Water [cytosol] -> ADP [cytosol] + Glycylphenylalanine [cytosol] + proton [cytosol] + hydrogenphosphate [cytosol]
   Genes: (Bacillus_wiedmannii_BAG5X2_1__.RAST.CDS.4611 or Bacillus_wiedmannii_BAG5X2_1__.RAST.CDS.4359 or Bacillus_wiedmannii_BAG5X2_1__.RAST.CDS.5828 or Bacillus_wiedmannii_BAG5X2_1__.RAST.CDS.5873 or Bacillus_wiedmannii_BAG5X2_1__.RAST.CDS.4069) or (Bacillus_wiedmannii_BAG5X2_1__.RAST.CDS.4470 or Bacillus_wiedmannii_BAG5X2_1__.RAST.CDS.4361 or Bacillus_wiedmannii_BAG5X2_1__.RAST.CDS.4071 or Bacillus_wiedmannii_BAG5X2_1__.RAST.CDS.5875 or Bacillus_wiedmannii_BAG5X2_1__.RAST.CDS.4613 or Bacillus_wiedmannii_BAG5X2_1__.RAST.CDS.2828 or Bacillus_wiedmannii_BAG5X2_1__.RAST.CDS.2827 or Bacillus_wiedmannii_BAG5X2_1__.RAST.CDS.2943) or (Bacillus_wiedmannii_BAG5X2_1__.RAST.CDS.4360 or Bacillus_wiedmannii_BAG5X2_1__.RAST.CDS.4610 or Bacillus_wiedmannii_BAG5X2_1__.RAST.CDS.5829 or Bacillus_wiedmannii_BAG5X2_1__.RAST.CDS.5874 or Bacillus_wiedmannii_BAG5X2_1__.RAST.CDS.4070) or (Bacillus_wiedmannii_BAG5X2_1__.RAST.CDS.1490 or Bacillus_wiedmannii_BAG5X2_1__.RAST.CDS.1489 or Bacillus_wiedmannii_BAG5X2_1__.RAST.CDS.4614 or Bacillus_wiedmannii_BAG5X2_1__.RAST.CDS.5865 or Bacillus_wiedmannii_BAG5X2_1__.RAST.CDS.5872 or Bacillus_wiedmannii_BAG5X2_1__.RAST.CDS.2265 or Bacillus_wiedmannii_BAG5X2_1__.RAST.CDS.3443 or Bacillus_wiedmannii_BAG5X2_1__.RAST.CDS.1277 or Bacillus_wiedmannii_BAG5X2_1__.RAST.CDS.2303 or Bacillus_wiedmannii_BAG5X2_1__.RAST.CDS.5866 or Bacillus_wiedmannii_BAG5X2_1__.RAST.CDS.5833 or Bacillus_wiedmannii_BAG5X2_1__.RAST.CDS.1491 or Bacillus_wiedmannii_BAG5X2_1__.RAST.CDS.3481 or Bacillus_wiedmannii_BAG5X2_1__.RAST.CDS.4363 or Bacillus_wiedmannii_BAG5X2_1__.RAST.CDS.3257 or Bacillus_wiedmannii_BAG5X2_1__.RAST.CDS.6020 or Bacillus_wiedmannii_BAG5X2_1__.RAST.CDS.4073)

94. Glycyl-L-proline transport via ABC system
   ATP [cytosol] + Glycylproline [extracellular space] + Water [cytosol] -> ADP [cytosol] + Glycylproline [cytosol] + proton [cytosol] + hydrogenphosphate [cytosol]
   Genes: (Bacillus_wiedmannii_BAG5X2_1__.RAST.CDS.4359 or Bacillus_wiedmannii_BAG5X2_1__.RAST.CDS.4611 or Bacillus_wiedmannii_BAG5X2_1__.RAST.CDS.5828 or Bacillus_wiedmannii_BAG5X2_1__.RAST.CDS.5873 or Bacillus_wiedmannii_BAG5X2_1__.RAST.CDS.4069) or (Bacillus_wiedmannii_BAG5X2_1__.RAST.CDS.4071 or Bacillus_wiedmannii_BAG5X2_1__.RAST.CDS.4361 or Bacillus_wiedmannii_BAG5X2_1__.RAST.CDS.4470 or Bacillus_wiedmannii_BAG5X2_1__.RAST.CDS.4613 or Bacillus_wiedmannii_BAG5X2_1__.RAST.CDS.2828 or Bacillus_wiedmannii_BAG5X2_1__.RAST.CDS.2943 or Bacillus_wiedmannii_BAG5X2_1__.RAST.CDS.2827 or Bacillus_wiedmannii_BAG5X2_1__.RAST.CDS.5875) or (Bacillus_wiedmannii_BAG5X2_1__.RAST.CDS.4360 or Bacillus_wiedmannii_BAG5X2_1__.RAST.CDS.4610 or Bacillus_wiedmannii_BAG5X2_1__.RAST.CDS.5829 or Bacillus_wiedmannii_BAG5X2_1__.RAST.CDS.4070 or Bacillus_wiedmannii_BAG5X2_1__.RAST.CDS.5874) or (Bacillus_wiedmannii_BAG5X2_1__.RAST.CDS.4363 or Bacillus_wiedmannii_BAG5X2_1__.RAST.CDS.3481 or Bacillus_wiedmannii_BAG5X2_1__.RAST.CDS.4073 or Bacillus_wiedmannii_BAG5X2_1__.RAST.CDS.6020 or Bacillus_wiedmannii_BAG5X2_1__.RAST.CDS.3257 or Bacillus_wiedmannii_BAG5X2_1__.RAST.CDS.3443 or Bacillus_wiedmannii_BAG5X2_1__.RAST.CDS.5872 or Bacillus_wiedmannii_BAG5X2_1__.RAST.CDS.2265 or Bacillus_wiedmannii_BAG5X2_1__.RAST.CDS.5865 or Bacillus_wiedmannii_BAG5X2_1__.RAST.CDS.4614 or Bacillus_wiedmannii_BAG5X2_1__.RAST.CDS.1489 or Bacillus_wiedmannii_BAG5X2_1__.RAST.CDS.1490 or Bacillus_wiedmannii_BAG5X2_1__.RAST.CDS.5833 or Bacillus_wiedmannii_BAG5X2_1__.RAST.CDS.1491 or Bacillus_wiedmannii_BAG5X2_1__.RAST.CDS.5866 or Bacillus_wiedmannii_BAG5X2_1__.RAST.CDS.2303 or Bacillus_wiedmannii_BAG5X2_1__.RAST.CDS.1277)

95. Glycyl-L-tyrosine transport via ABC system
   ATP [cytosol] + Glycyl-L-tyrosine [extracellular space] + Water [cytosol] -> ADP [cytosol] + Glycyl-L-tyrosine [cytosol] + proton [cytosol] + hydrogenphosphate [cytosol]
   Genes: (Bacillus_wiedmannii_BAG5X2_1__.RAST.CDS.4359 or Bacillus_wiedmannii_BAG5X2_1__.RAST.CDS.4611 or Bacillus_wiedmannii_BAG5X2_1__.RAST.CDS.5828 or Bacillus_wiedmannii_BAG5X2_1__.RAST.CDS.5873 or Bacillus_wiedmannii_BAG5X2_1__.RAST.CDS.4069) or (Bacillus_wiedmannii_BAG5X2_1__.RAST.CDS.5875 or Bacillus_wiedmannii_BAG5X2_1__.RAST.CDS.2943 or Bacillus_wiedmannii_BAG5X2_1__.RAST.CDS.2827 or Bacillus_wiedmannii_BAG5X2_1__.RAST.CDS.2828 or Bacillus_wiedmannii_BAG5X2_1__.RAST.CDS.4613 or Bacillus_wiedmannii_BAG5X2_1__.RAST.CDS.4470 or Bacillus_wiedmannii_BAG5X2_1__.RAST.CDS.4361 or Bacillus_wiedmannii_BAG5X2_1__.RAST.CDS.4071) or (Bacillus_wiedmannii_BAG5X2_1__.RAST.CDS.5829 or Bacillus_wiedmannii_BAG5X2_1__.RAST.CDS.4070 or Bacillus_wiedmannii_BAG5X2_1__.RAST.CDS.5874 or Bacillus_wiedmannii_BAG5X2_1__.RAST.CDS.4360 or Bacillus_wiedmannii_BAG5X2_1__.RAST.CDS.4610) or (Bacillus_wiedmannii_BAG5X2_1__.RAST.CDS.1490 or Bacillus_wiedmannii_BAG5X2_1__.RAST.CDS.1489 or Bacillus_wiedmannii_BAG5X2_1__.RAST.CDS.4614 or Bacillus_wiedmannii_BAG5X2_1__.RAST.CDS.5865 or Bacillus_wiedmannii_BAG5X2_1__.RAST.CDS.5872 or Bacillus_wiedmannii_BAG5X2_1__.RAST.CDS.2265 or Bacillus_wiedmannii_BAG5X2_1__.RAST.CDS.3443 or Bacillus_wiedmannii_BAG5X2_1__.RAST.CDS.1277 or Bacillus_wiedmannii_BAG5X2_1__.RAST.CDS.2303 or Bacillus_wiedmannii_BAG5X2_1__.RAST.CDS.5866 or Bacillus_wiedmannii_BAG5X2_1__.RAST.CDS.5833 or Bacillus_wiedmannii_BAG5X2_1__.RAST.CDS.1491 or Bacillus_wiedmannii_BAG5X2_1__.RAST.CDS.3481 or Bacillus_wiedmannii_BAG5X2_1__.RAST.CDS.4363 or Bacillus_wiedmannii_BAG5X2_1__.RAST.CDS.3257 or Bacillus_wiedmannii_BAG5X2_1__.RAST.CDS.6020 or Bacillus_wiedmannii_BAG5X2_1__.RAST.CDS.4073)